One subsystem of 40520.0 (lanl/friendlyNets), a genome-scale metabolic model of Blautia obeum: 47 reactions and 40 genes.
The model file names no subsystems; reactions are grouped by the subsystem or pathway that their identifiers have in BiGG, VMH, KEGG or MetaCyc, so a group may be only a fragment of its pathway.

reaction | equation | compartment | EC | gene rule | PMID
ATP:CMP phosphotransferase | ATP + CMP + H+ <-> ADP + CDP | cytosol | 2.7.4.14, 2.7.4.25 | WP_008707544.1 or WP_020993942.1 or WP_020993906.1 or WP_022380087.1 or WP_055059401.1 or WP_008707663.1 or WP_055052587.1 or WP_055054295.1 or WP_022381336.1 or WP_008706532.1 | -
ATP:CDP phosphotransferase | ATP + CDP -> ADP + CTP | cytosol | 2.7.4.6 | - | -
2'-Deoxyuridine 5'-triphosphate:oxydized-thioredoxin 2'-oxidoreductase | trdrd + CTP -> trdox + H2O + dCTP | cytosol | 1.17.4.2 | WP_055059373.1 or WP_055059208.1 or WP_008706456.1 | -
dCTP:cytidine 5'-phosphotransferase | dCTP + Cytidine <-> CMP + H+ + dCDP | cytosol | 2.7.1.48 | WP_008707628.1 | -
ATP:dCMP phosphotransferase | dCMP + ATP + H+ <-> dCDP + ADP | cytosol | 2.7.4.14, 2.7.4.25 | WP_008707544.1 or WP_020993942.1 or WP_020993906.1 or WP_022380087.1 or WP_055059401.1 or WP_008707663.1 or WP_055052587.1 or WP_055054295.1 or WP_022381336.1 or WP_008706532.1 | -
dCTP:uridine 5'-phosphotransferase | Uridine + dCTP <-> H+ + UMP + dCDP | cytosol | 2.7.1.48 | WP_008707628.1 | -
dATP:uridine 5'-phosphotransferase | dATP + Uridine <-> dADP + H+ + UMP | cytosol | 2.7.1.48 | WP_008707628.1 | -
Uridine 5'-monophosphate phosphohydrolase | H2O + UMP -> Phosphate + Uridine | cytosol | 3.1.3.5 | WP_242859993.1 or WP_008707617.1 | -
dTTP:uridine 5'-phosphotransferase | Uridine + TTP -> H+ + UMP + dTDP | cytosol | 2.7.1.48 | WP_008707628.1 | -
dGTP:uridine 5'-phosphotransferase | dGTP + Uridine <-> H+ + UMP + dGDP | cytosol | 2.7.1.48 | WP_008707628.1 | -
ATP:UMP phosphotransferase | ATP + H+ + UMP <-> ADP + UDP | cytosol | 2.7.4.14, 2.7.4.22, 2.7.4.4 | WP_008707658.1 | -
dUTP:uridine 5'-phosphotransferase | Uridine + dUTP <-> H+ + UMP + dUDP | cytosol | 2.7.1.48 | WP_008707628.1 | -
dUTP:cytidine 5'-phosphotransferase | dUTP + Cytidine <-> dUDP + CMP + H+ | cytosol | 2.7.1.48 | WP_008707628.1 | -
dGTP:cytidine 5'-phosphotransferase | dGTP + Cytidine <-> CMP + H+ + dGDP | cytosol | 2.7.1.48 | WP_008707628.1 | -
ATP:dTDP phosphotransferase | ATP + dTDP -> ADP + TTP | cytosol | 2.7.4.6 | - | -
dTTP:cytidine 5'-phosphotransferase | TTP + Cytidine -> CMP + H+ + dTDP | cytosol | 2.7.1.48 | WP_008707628.1 | -
UTP:uridine 5'-phosphotransferase | UTP + Uridine -> UDP + H+ + UMP | cytosol | 2.7.1.48 | WP_008707628.1 | -
Uridine:phosphate alpha-D-ribosyltransferase | Phosphate + Uridine <-> Uracil + Ribose 1-phosphate | cytosol | 2.4.2.2, 2.4.2.3 | WP_025581079.1 | -
uracil hydro-lyase (adding D-ribose 5-phosphate;pseudouridine-5'-phosphate-forming) | Uracil + ribose-5-phosphate -> Pseudouridine 5'-phosphate + H2O | cytosol | 3.2.-.-, 4.2.1.70 | WP_020993716.1 | -
UMP:diphosphate phospho-alpha-D-ribosyltransferase | Uracil + PRPP -> PPi + H+ + UMP | cytosol | 2.4.2.9 | WP_055059738.1 | -
deoxyuridine:orthophosphate 2-deoxy-D-ribosyltransferase | Phosphate + Deoxyuridine <-> Uracil + deoxyribose-1-phosphate | cytosol | 2.4.2.1, 2.4.2.23, 2.4.2.3 | WP_055059935.1 | -
dATP:cytidine 5'-phosphotransferase | dATP + Cytidine <-> CMP + H+ + dADP | cytosol | 2.7.1.48 | WP_008707628.1 | -
NADPH:oxidized-thioredoxin oxidoreductase | NADPH + H+ + trdox <-> NADP + trdrd | cytosol | 1.6.4.5, 1.8.1.9 | WP_008708179.1 or WP_055059965.1 or WP_055059709.1 | -
2'-Deoxyuridine 5'-triphosphate:oxydized-thioredoxin 2'-oxidoreductase | UTP + trdrd -> H2O + dUTP + trdox | cytosol | 1.17.4.2 | WP_055059373.1 or WP_055059208.1 or WP_008706456.1 | -
dUTP nucleotidohydrolase | H2O + dUTP -> PPi + 2 H+ + dUMP | cytosol | 3.6.1.19, 3.6.1.23 | WP_008707572.1 | -
2'-Deoxyuridine 5'-monophosphate phosphohydrolase | H2O + dUMP -> Phosphate + Deoxyuridine | cytosol | 3.1.3.5 | WP_242859993.1 or WP_008707617.1 | -
ATP:deoxyuridine 5'-phosphotransferase | ATP + Deoxyuridine -> ADP + H+ + dUMP | cytosol | 2.7.1.21 | - | -
5,10-Methylenetetrahydrofolate:dUMP C-methyltransferase | 5-10-Methylenetetrahydrofolate + dUMP -> dTMP + Dihydrofolate | cytosol | 2.1.1.45 | WP_022381165.1 | -
Thymidylate 5'-phosphohydrolase | dTMP + H2O -> Thymidine + Phosphate | cytosol | 3.1.3.35, 3.1.3.5 | WP_242859993.1 or WP_008707617.1 | -
ATP:dTMP phosphotransferase | ATP + H+ + dTMP -> ADP + dTDP | cytosol | 2.7.4.12, 2.7.4.13, 2.7.4.9 | - | -
2'-Deoxycytidine 5'-monophosphate phosphohydrolase | H2O + dCMP -> Deoxycytidine + Phosphate | cytosol | 3.1.3.-, 3.1.3.5 | WP_242859993.1 or WP_008707617.1 | -
Deoxycytidine aminohydrolase | H2O + H+ + Deoxycytidine -> Deoxyuridine + NH3 | cytosol | 3.5.4.14, 3.5.4.5 | WP_118331423.1 | -
dCMP aminohydrolase | H2O + H+ + dCMP -> dUMP + NH3 | cytosol | 3.5.4.12 | WP_008707937.1 | -
(S)-Dihydroorotate amidohydrolase | S-Dihydroorotate + H2O <-> N-Carbamoyl-L-aspartate + H+ | cytosol | 3.5.2.3 | WP_055059898.1 | -
Cytidine-5'-monophosphate phosphohydrolase | H2O + CMP -> Phosphate + Cytidine | cytosol | 3.1.3.5, 3.1.3.91 | WP_242859993.1 or WP_008707617.1 | -
Cytidine aminohydrolase | H2O + H+ + Cytidine -> NH3 + Uridine | cytosol | 3.5.4.5 | WP_118331423.1 | -
P1,P4-bis(5'-uridyl)-tetraphosphate uridylohydrolase | UppppU + H2O -> UTP + H+ + UMP | cytosol | 3.6.1.17 | WP_025578568.1 | -
UTP:L-glutamine amido-ligase (ADP-forming) | H2O + ATP + L-Glutamine + UTP -> ADP + Phosphate + L-Glutamate + CTP + 2 H+ | cytosol | 6.3.4.2 | WP_008704921.1 | -
UTP:ammonia ligase(ADP-forming) | ATP + NH3 + UTP -> ADP + Phosphate + CTP + 2 H+ | cytosol | 6.3.4.2 | WP_008704921.1 | -
hydrogen-carbonate:L-glutamine amido-ligase (ADP-forming, carbamate-phosphorylating) | H2O + 2 ATP + L-Glutamine + H2CO3 -> 2 ADP + Phosphate + L-Glutamate + 2 H+ + Carbamoylphosphate | cytosol | 6.3.5.5 | WP_008706090.1 and WP_055059811.1 | -
Carbamoyl-phosphate:L-aspartate carbamoyltransferase | L-Aspartate + Carbamoylphosphate -> Phosphate + H+ + N-Carbamoyl-L-aspartate | cytosol | 2.1.3.2 | WP_020993668.1 or WP_008707627.1 | -
(S)-dihydroorotate:NAD+ oxidoreductase | NAD + S-Dihydroorotate <-> NADH + H+ + Orotate | cytosol | 1.3.1.14, 1.3.3.2 | WP_008705492.1 or WP_055059899.1 | -
Orotidine-5'-phosphate:diphosphate phospho-alpha-D-ribosyl-transferase | Orotate + PRPP -> PPi + H+ + Orotidylic acid | cytosol | 2.4.2.10 | WP_055059900.1 | -
orotidine-5'-phosphate carboxy-lyase (UMP-forming) | Orotidylic acid + H+ -> UMP + CO2 | cytosol | 4.1.1.23 | WP_008705494.1 | -
5,6-Dihydrouracil amidohydrolase | Hydrouracil + H2O -> 3-Ureidopropanoate + H+ | cytosol | 3.5.2.2 | WP_044952020.1 | -
5,6-Dihydrothymine amidohydrolase | Dihydrothymine + H2O -> 3-Ureidoisobutyrate + H+ | cytosol | 3.5.2.2 | WP_044952020.1 | -
ATP:UDP phosphotransferase | ATP + UDP -> ADP + UTP | cytosol | 2.7.4.6 | - | -

Subsystem: Pyrimidine metabolism